SRR9275004.asm1 (Gibbons-Lab/2021_microbiome_course_data): Cofactor and Prosthetic Group Metabolism
Organism: an organism or community that the file does not name
19 reactions and 16 genes.
The model file names no subsystems; reactions are grouped by the subsystem or pathway that their identifiers have in BiGG, VMH, KEGG or MetaCyc, so a group may be only a fragment of its pathway.

1. 4-(cytidine 5'-diphospho)-2-C-methyl-D-erythritol kinase (CDPMEK_1)
   4-(cytidine 5'-diphospho)-2-C-methyl-D-erythritol + ATP → 2-phospho-4-(cytidine 5'-diphospho)-2-C-methyl-D-erythritol + ADP + H+  (cytosol)
   Genes: k141_49_51

2. Dephospho-CoA kinase (DPCOAK_1)
   ATP + Dephospho-CoA → ADP + Coenzyme A + H+  (cytosol)
   Genes: k141_28_35

3. GTP cyclohydrolase II (GTPCII_1)
   GTP + 3 H2O → 2 5 Diamino 6 hydroxy 4 5 phosphoribosylamino pyrimidine + Formate + 2 H+ + Diphosphate  (cytosol)

4. ATP:GTP 3'-diphosphotransferase (GTPDPK_1), EC 2.7.6.5
   ATP + GTP → AMP + Guanosine 3'-diphosphate 5'-triphosphate + H+  (cytosol)
   Genes: k141_26_20 or k141_26_54

5. Hydroxymethylpyrimidine kinase (ATP) (HMPK1_1)
   4-Amino-5-hydroxymethyl-2-methylpyrimidine + ATP → 4-Amino-2-methyl-5-phosphomethylpyrimidine + ADP + H+  (cytosol)
   Genes: k141_15_143

6. Lipoate-ATP adenylate transferase (LIPATPT_2)
   ATP + H+ + Lipoate → Lipoyl-AMP + Diphosphate  (cytosol)
   Genes: k141_70_13

7. NAD kinase (NADK_1)
   ATP + Nicotinamide adenine dinucleotide → ADP + Nicotinamide adenine dinucleotide phosphate + H+  (cytosol)
   Genes: k141_28_84

8. Pyridoxal kinase (PYDXK_1)
   ATP + Pyridoxal → ADP + Pyridoxal 5'-phosphate + H+  (cytosol)
   Genes: k141_15_143

9. Riboflavin kinase (RBFK_1)
   ATP + Riboflavin C17H20N4O6 → ADP + FMN C17H19N4O9P + H+  (cytosol)
   Genes: k141_71_114

10. FMN adenylyltransferase (FMNAT_1)
   ATP + FMN C17H19N4O9P + H+ → Flavin adenine dinucleotide oxidized + Diphosphate  (cytosol)
   Genes: k141_71_114

11. Staphyloferrin A Mediated Iron Acquisition (SMIA1)
   Fe2+ + Staphyloferrin A ⇌ Iron bound extracellular staphyloferrin A  (extracellular space)
   Genes: k141_66_33

12. Staphyloferrin B Mediated Iron Acquisition (SMIB1)
   Fe2+ + Staphyloferrin B ⇌ Iron bound extracellular staphyloferrin B  (extracellular space)
   Genes: k141_66_33

13. Hydrogen peroxide reductase (thioredoxin) (THIORDXi), EC 1.11.1.15, 1.11.1.16
   Hydrogen peroxide + Reduced thioredoxin → 2 H2O + Oxidized thioredoxin  (cytosol)
   Genes: k141_17_9 or k141_49_12 or k141_70_21 or (k141_49_12 and k141_70_21)

14. Thiazole phosphate synthesis (THZPSN_1)
   ATP + L-Cysteine + 1-deoxy-D-xylulose 5-phosphate + L-Tyrosine → 4-Hydroxy-benzyl alcohol + 4-Methyl-5-(2-phosphoethyl)-thiazole + L-Alanine + AMP + CO2 + H2O + Diphosphate + H+  (cytosol)
   Genes: k141_26_82

15. Glycine-cleavage complex (GCCa_1)
   GcvH N6-(lipoyl)lysine + Glycine + H+ → CO2 + S-Aminomethyldihydrolipoylprotein (gcvH)  (cytosol)
   Genes: k141_70_17

16. Glycine cleavage complex (GCCb_1)
   S-Aminomethyldihydrolipoylprotein (gcvH) + 5,6,7,8-Tetrahydrofolate → Dihydrolipolprotein (gcvH) + 5,10-Methylenetetrahydrofolate + Ammonium  (cytosol)
   Genes: k141_70_17

17. Glycine-cleavage complex (GCCc_1)
   Dihydrolipolprotein (gcvH) + Nicotinamide adenine dinucleotide ⇌ GcvH N6-(lipoyl)lysine + H+ + Nicotinamide adenine dinucleotide - reduced  (cytosol)
   Genes: k141_28_116 and k141_70_17

18. GcvH-L complex ADP ribosylation (GCVHADPr)
   N-Lipoyl gcvh-L protein + Nicotinamide adenine dinucleotide → N-Lipoyl ADP-ribose gcvh-L protein + Nicotinamide  (cytosol)

19. GcvH-L complex reverse ADP ribosylation (GCVHRADPr)
   N-Lipoyl ADP-ribose gcvh-L protein + H2O → ADPribose + N-Lipoyl gcvh-L protein + H+  (cytosol)
   Genes: k141_26_125